De Novo Triacylglycerol Biosynthesis TG(a-21:0/i-12:0/i-24:0) (SMP0106892, PW107933)

Organism: Rattus norvegicus
Category: Metabolic

Summary:
A triglyceride (TG, triacylglycerol, TAG, or triacylglyceride) is an ester derived from glycerol and three fatty acids. Triglycerides are the main constituents of body fat in humans and other animals, as well as vegetable fat. They are also present in the blood to enable the bidirectional transference of adipose fat and blood glucose from the liver, and are a major component of human skin oils (Wikipedia). De novo biosynthesis of triglycerides is also known as the phosphatidic acid pathway, and it is mainly associated with the liver and adipose tissue. All membrane-localized enzymes are coloured dark green in the image. First, dihydroxyacetone phosphate (or glycerone phosphate) from glycolysis is used by the cytosolic enzyme glycerol-3-phosphate dehydrogenase [NAD(+)] to synthesize sn-glycerol 3-phosphate. Second, the mitochondrial outer membrane enzyme glycerol-3-phosphate acyltransferase esterifies an acyl-group to the sn-1 position of sn-glycerol 3-phosphate to form 1-acyl-sn-glycerol 3-phosphate (lysophosphatidic acid or LPA). The next three steps are localized to the endoplasmic reticulum membrane. The enzyme 1-acyl-sn-glycerol-3-phosphate acyltransferase converts LPA into phosphatidic acid (1,2-diacyl-sn-glycerol 3-phosphate) by esterifying an acyl-group to the sn-2 position of the glycerol backbone. Next, magnesium-dependent phosphatidate phosphatase catalyzes the conversion of phosphatidic acid into diacylglycerol. Last, the enzyme diacylglycerol O-acyltransferase synthesizes triacylglycerol from diacylglycerol and a fatty acyl-CoA.

Proteins:
Glycerol-3-phosphate dehydrogenase [NAD(+)] (Gpd1l, D3ZAP9); Glycerol-3-phosphate acyltransferase 2, mitochondrial (Gpat2, D3ZI76); 1-acylglycerol-3-phosphate O-acyltransferase 1; Lipin 2; Diacylglycerol O-acyltransferase 1 (Dgat1, Q9ERM3)

Metabolites:
Anteisoheneicosanoyl-CoA; Coenzyme A; DG(a-21:0/i-12:0/0:0); Dihydroxyacetone phosphate; Glycerol 3-phosphate; Hydrogen Ion; Isododecanoyl-CoA; Isotetracosanoyl-CoA; LPA(a-21:0/0:0); NAD; NADH; PA(a-21:0/i-12:0); Phosphate; TG(a-21:0/i-12:0/i-24:0); Water

Reactions and transport:
1. NADH + Dihydroxyacetone phosphate + Hydrogen Ion => NAD + Glycerol 3-phosphate; catalyst: Glycerol-3-phosphate dehydrogenase [NAD(+)], cytoplasmic (Gpd1l)
2. Anteisoheneicosanoyl-CoA + Glycerol 3-phosphate => Coenzyme A + LPA(a-21:0/0:0); catalyst: Glycerol-3-phosphate acyltransferase 2, mitochondrial (Gpat2)
3. Transport: LPA(a-21:0/0:0) [Mitochondrial Outer Membrane] => LPA(a-21:0/0:0) [Endoplasmic Reticulum Membrane]
4. Isododecanoyl-CoA + LPA(a-21:0/0:0) => Coenzyme A + PA(a-21:0/i-12:0); catalyst: 1-acylglycerol-3-phosphate O-acyltransferase 1
5. Water + PA(a-21:0/i-12:0) => DG(a-21:0/i-12:0/0:0) + Phosphate; catalyst: Lipin 2
6. Isotetracosanoyl-CoA + DG(a-21:0/i-12:0/0:0) => Coenzyme A + TG(a-21:0/i-12:0/i-24:0); catalyst: Diacylglycerol O-acyltransferase (Dgat1)

Linked pathways:
Glycolysis via Dihydroxyacetone phosphate